One subsystem of agita_genomic (mishakula-group/Dechloromonas_agitata_GSM), a genome-scale metabolic model of an organism or community that the file does not name: 18 reactions and 8 genes.

reaction | equation | compartment | EC | gene rule | PMID
(S)-malate:NAD+ oxidoreductase | NAD-c0 + L-Malate-c0 <=> H+-c0 + NADH-c0 + Oxaloacetate-c0 | cytosol | 1.1.1.37 | NZ_KI912532_1_2234819_2233836 | -
Itaconate:CoA ligase (ADP-forming) | H+-c0 + ATP-c0 + CoA-c0 + Itaconate-c0 <=> Phosphate-c0 + ADP-c0 + Itaconyl-CoA-c0 | cytosol | 6.2.1.5 | NZ_KI912532_1_1792599_1793756 and NZ_KI912532_1_1793771_1794661 | -
Succinate:CoA ligase (ADP-forming) | ATP-c0 + CoA-c0 + Succinate-c0 <=> Phosphate-c0 + ADP-c0 + Succinyl-CoA-c0 | cytosol | 6.2.1.5 | NZ_KI912532_1_1792599_1793756 and NZ_KI912532_1_1793771_1794661 | -
2-oxoglutarate synthase | H+-c0 + CO2-c0 + Succinyl-CoA-c0 + 2 Reducedferredoxin-c0 <=> 2-Oxoglutarate-c0 + CoA-c0 + 2 Oxidizedferredoxin-c0 | cytosol | 1.2.7.3, 1.2.7.9 | - | -
pyruvate ferredoxin oxidoreductase | H+-c0 + CO2-c0 + Acetyl-CoA-c0 + 2 Reducedferredoxin-c0 <=> Pyruvate-c0 + CoA-c0 + 2 Oxidizedferredoxin-c0 | cytosol | 1.2.7.1 | - | -
(S)-malate hydro-lyase (fumarate-forming) | L-Malate-c0 <=> H2O-c0 + Fumarate-c0 | cytosol | 4.2.1.2 | - | -
fumarate reductase | Fumarate-c0 + Menaquinol 8-c0 => Succinate-c0 + Menaquinone 8-c0 | cytosol | 1.3.5.1 | NZ_KI912532_1_2236645_2238426 or NZ_KI912532_1_2238457_2239143 or NZ_KI912532_1_3283462_3284115 or NZ_KI912532_1_3284198_3286096 | -
fumarate reductase complex (i.e. FRD, involved in anaerobic respiration, repressed in aerobic respiration) | Succinate-c0 + Ubiquinone-8-c0 => Fumarate-c0 + Ubiquinol-8-c0 | cytosol | 1.3.5.1 | NZ_KI912532_1_2236645_2238426 or NZ_KI912532_1_2238457_2239143 or NZ_KI912532_1_3283462_3284115 or NZ_KI912532_1_3284198_3286096 | -
fumarate reductase | Fumarate-c0 + 2-Demethylmenaquinol 8-c0 => Succinate-c0 + 2-Demethylmenaquinone 8-c0 | cytosol | 1.3.5.1 | NZ_KI912532_1_2236645_2238426 or NZ_KI912532_1_2238457_2239143 or NZ_KI912532_1_3283462_3284115 or NZ_KI912532_1_3284198_3286096 | -
succinate dehydrogenase (menaquinol 7:0 proton) | Fumarate-c0 [cytosol] + mql7 [extracellular] <=> Succinate-c0 [cytosol] + Menaquinone 7-e0 [extracellular] | several | 1.3.5.1 | NZ_KI912532_1_2236645_2238426 or NZ_KI912532_1_2238457_2239143 or NZ_KI912532_1_3283462_3284115 or NZ_KI912532_1_3284198_3286096 | -
succinate dehydrogenase (methylmenaquinol 7: 0proton) | Fumarate-c0 [cytosol] + methymenaquinol 7 [extracellular] => Succinate-c0 [cytosol] + methylmenaquinone 7 [extracellular] | several | 1.3.5.1 | NZ_KI912532_1_2236645_2238426 or NZ_KI912532_1_2238457_2239143 or NZ_KI912532_1_3283462_3284115 or NZ_KI912532_1_3284198_3286096 | -
citrate hydro-lyase (cis-aconitate-forming) | Citrate-c0 <=> H2O-c0 + cis-Aconitate-c0 | cytosol | 4.2.1.3, 4.2.1.4 | NZ_KI912532_1_2220418_2223006 | -
isocitrate hydro-lyase (cis-aconitate-forming) | Isocitrate-c0 <=> H2O-c0 + cis-Aconitate-c0 | cytosol | 4.2.1.3, 4.2.1.4 | NZ_KI912532_1_2220418_2223006 | -
isocitrate hydro-lyase (cis-aconitate-forming) | D-threo-Isocitric acid <=> H2O-c0 + cis-Aconitate-c0 | cytosol | 4.2.1.3, 4.2.1.4 | NZ_KI912532_1_2220418_2223006 | -
isocitrate hydro-lyase (cis-aconitate-forming) | D-erythro-Isocitric acid <=> H2O-c0 + cis-Aconitate-c0 | cytosol | 4.2.1.3, 4.2.1.4 | NZ_KI912532_1_2220418_2223006 | -
citrate hydroxymutase | Citrate-c0 <=> Isocitrate-c0 | cytosol | 4.2.1.3, 4.2.1.4 | NZ_KI912532_1_2220418_2223006 | -
citrate hydroxymutase | Citrate-c0 <=> D-threo-Isocitric acid | cytosol | 4.2.1.3, 4.2.1.4 | NZ_KI912532_1_2220418_2223006 | -
citrate hydroxymutase | Citrate-c0 <=> D-erythro-Isocitric acid | cytosol | 4.2.1.3, 4.2.1.4 | NZ_KI912532_1_2220418_2223006 | -

Subsystem: reductive TCA cycle II